One subsystem of Clostridium_innocuum_HFG2 (aitorres2/Analysis-of-Metabolic-Interactions-in-a-Synthetic-Consortium-Including-Butyrogenic-Gut-Microbes), a genome-scale metabolic model of [Clostridium] innocuum: 20 reactions and 10 genes.

reaction | equation | compartment | EC | gene rule | PMID
L-Cystine L-Cysteine-lyase (deaminating) | H2O + L-Cystine <=> Pyruvate + NH3 + Thiocysteine | cytosol | 4.4.1.13, 4.4.1.6, 4.4.1.8 | contig_19_8281_7139 or contig_26_37445_36276 or contig_37_31976_33136 or contig_5_48430_47216 or contig_5_125644_124358 or contig_52_71459_70299 or contig_56_25500_24352 | -
Selenomethionine methanethiol-lyase (deaminating) | H2O + Selenomethionine <=> NH3 + 2-Oxobutyrate + Methaneselenol | cytosol | 4.4.1.11 | contig_5_125650_124361 or contig_5_48424_47171 | -
Selenocystathionine Lysteine-lyase (deaminating) | H2O + Selenocystathionine <=> NH3 + 2-Oxobutyrate + Selenocysteine | cytosol | 4.4.1.1, 4.2.1.15 | contig_5_48433_47171 or contig_5_125644_124358 | -
O-Acetylhomoserine succinate-lyase (adding cysteine) | Selenocysteine + O-Acetylhomoserine <=> H+ + Acetate + Selenocystathionine | cytosol | 2.5.1.48 | contig_5_125644_124358 | -
O-Acetyl-L-homoserine succinate-lyase (adding cysteine) | O-Acetyl-L-homoserine + L-Cysteine <=> H+ + Acetate + Cystathionine | cytosol | 2.5.1.48 | contig_5_125644_124358 | -
L-cystathionine cysteine-lyase (deaminating; 2-oxobutanoate-forming) | H2O + Cystathionine => NH3 + 2-Oxobutyrate + L-Cysteine | cytosol | 4.4.1.1, 4.2.1.15 | contig_5_48433_47171 or contig_5_125644_124358 | -
L-Cysteine hydrogen-sulfide-lyase (deaminating; pyruvate-forming) | H2O + L-Cysteine => H+ + Pyruvate + NH3 + H2S | cytosol | 4.4.1.13, 4.4.1.6, 4.4.1.8 | contig_19_8281_7139 or contig_26_37445_36276 or contig_37_31976_33136 or contig_5_48430_47216 or contig_5_125644_124358 or contig_52_71459_70299 or contig_56_25500_24352 | -
O4-succinyl-L-homoserine:hydrogen sulfide S-(3-amino-3-carboxypropyl)transferase | H2S + O-Succinyl-L-homoserine <=> Homocysteine + Succinate | cytosol | 2.5.1.48 | contig_5_125644_124358 | -
O-Succinyl-L-homoserine succinate-lyase (adding cysteine) | H+ + Cystathionine + Succinate <=> L-Cysteine + O-Succinyl-L-homoserine | cytosol | 2.5.1.48 | contig_5_125644_124358 | -
O-Succinyl-L-homoserine succinate-lyase (adding cysteine) | L-Cysteine + O-Succinyl-L-homoserine <=> H+ + Succinate + (2R)-2-azaniumyl-4-{[(2R)-2-azaniumyl-2-carboxylatoethyl]sulfanyl}butanoate | cytosol | 2.5.1.48 | contig_5_125644_124358 | -
O4-succinyl-L-homoserine:L-selenocysteine Se-(3-amino-3-carboxypropyl)transferase | Selenocysteine + O-Succinylhomoserine <=> H+ + Succinate + Selenocystathionine | cytosol | 2.5.1.48 | contig_5_125644_124358 | -
Selenocystathionine L-homocysteine-lyase (deaminating) | H2O + Selenocystathionine => Pyruvate + NH3 + Selenohomocysteine | cytosol | 4.4.1.13, 4.4.1.6, 4.4.1.8 | contig_19_8281_7139 or contig_26_37445_36276 or contig_37_31976_33136 or contig_5_48430_47216 or contig_5_125644_124358 or contig_52_71459_70299 or contig_56_25500_24352 | -
O-phosphorylhomoserine:selenocysteine Se-(3-amino-3-carboxypropyl)transferase | Selenocysteine + O-Phosphorylhomoserine <=> Phosphate + H+ + Selenocystathionine | cytosol | 2.5.1.48 | contig_5_125644_124358 | -
L-cystathionine L-homocysteine-lyase (deaminating; pyruvate-forming) | H2O + (2R)-2-azaniumyl-4-{[(2R)-2-azaniumyl-2-carboxylatoethyl]sulfanyl}butanoate => Pyruvate + NH3 + Homocysteine | cytosol | 4.4.1.13, 4.4.1.6, 4.4.1.8 | contig_19_8281_7139 or contig_26_37445_36276 or contig_37_31976_33136 or contig_5_48430_47216 or contig_5_125644_124358 or contig_52_71459_70299 or contig_56_25500_24352 | -
O-succinylhomoserine lyase (methanethiol) | MTTL + O-Succinyl-L-homoserine => H+ + L-Methionine + Succinate | cytosol | 2.5.1.48 | contig_5_125644_124358 | -
Cystathionine L-homocysteine-lyase (deaminating) | H2O + Cystathionine => Pyruvate + NH3 + Homocysteine | cytosol | 4.4.1.13, 4.4.1.6, 4.4.1.8 | contig_19_8281_7139 or contig_26_37445_36276 or contig_37_31976_33136 or contig_5_48430_47216 or contig_5_125644_124358 or contig_52_71459_70299 or contig_56_25500_24352 | -
O-phosphorylhomoserine:selenocysteine Se-(3-amino-3-carboxypropyl)transferase | O-Phospho-L-homoserine + Selenocysteine => Phosphate + Selenocystathionine | cytosol | 2.5.1.48 | contig_5_125644_124358 | -
S-Alkyl-L-cysteine alkylthiol-lyase (deaminating) | H2O + H+ + S-Alkyl-L-cysteine => Pyruvate + NH3 + Alkyl thiol | cytosol | 4.4.1.13, 4.4.1.6, 4.4.1.8 | contig_19_8281_7139 or contig_26_37445_36276 or contig_37_31976_33136 or contig_5_48430_47216 or contig_5_125644_124358 or contig_52_71459_70299 or contig_56_25500_24352 | -
RS-CH2-CH(NH3+)COO- thiol-lyase (deaminating) | H2O + H+ + S-Aryl-L-cysteine => Pyruvate + NH3 + RSH | cytosol | 4.4.1.13, 4.4.1.6, 4.4.1.8 | contig_19_8281_7139 or contig_26_37445_36276 or contig_37_31976_33136 or contig_5_48430_47216 or contig_5_125644_124358 or contig_52_71459_70299 or contig_56_25500_24352 | -
2-Aminobut-2-enoate aminohydrolase (spontaneous) | H2O + 2-Aminobut-2-enoate => NH3 + 2-Oxobutyrate | cytosol | 4.4.1.2 | contig_5_125650_124361 or contig_5_48424_47171 | -

Genes: contig_19_8281_7139, contig_26_37445_36276, contig_37_31976_33136, contig_5_48430_47216, contig_5_125644_124358, contig_52_71459_70299, contig_56_25500_24352, contig_5_48433_47171, contig_5_125650_124361, contig_5_48424_47171

Subsystem: homocysteine and cysteine interconversion